# Cardiolipin Biosynthesis CL(20:5(5Z,8Z,11Z,14Z,17Z)/18:1(9Z)/20:4(5Z,8Z,11Z,14Z)/22:5(7Z,10Z,13Z,16Z,19Z)) (SMP0321530)

Organism: Mus musculus
Category: Metabolite Pathway / Metabolic

## Summary
Cardiolipin (CL) is an important component of the inner mitochondrial membrane where it constitutes about 20% of the total lipid composition. It is essential for the optimal function of numerous enzymes that are involved in mitochondrial energy metabolism (Wikipedia). Cardiolipin biosynthesis occurs mainly in the mitochondria, but there also exists an alternative synthesis route for CDP-diacylglycerol that takes place in the endoplasmic reticulum. This second route may supplement this pathway. All membrane-localized enzymes are coloured dark green in the image. First, dihydroxyacetone phosphate (or glycerone phosphate) from glycolysis is used by the cytosolic enzyme glycerol-3-phosphate dehydrogenase [NAD(+)] to synthesize sn-glycerol 3-phosphate. Second, the mitochondrial outer membrane enzyme glycerol-3-phosphate acyltransferase esterifies an acyl-group to the sn-1 position of sn-glycerol 3-phosphate to form 1-acyl-sn-glycerol 3-phosphate (lysophosphatidic acid or LPA). Third, the enzyme 1-acyl-sn-glycerol-3-phosphate acyltransferase converts LPA into phosphatidic acid (PA or 1,2-diacyl-sn-glycerol 3-phosphate) by esterifying an acyl-group to the sn-2 position of the glycerol backbone. PA is then transferred to the inner mitochondrial membrane to continue cardiolipin synthesis. Fourth, magnesium-dependent phosphatidate cytidylyltransferase catalyzes the conversion of PA into CDP-diacylglycerol. Fifth, CDP-diacylglycerol--glycerol-3-phosphate 3-phosphatidyltransferase synthesizes phosphatidylglycerophosphate (PGP). Sixth, phosphatidylglycerophosphatase and protein-tyrosine phosphatase dephosphorylates PGP to form phosphatidylglycerol (PG). Last, cardiolipin synthase catalyzes the synthesis of cardiolipin by transferring a phosphatidyl group from a second CDP-diacylglycerol to PG. It requires a divalent metal cation cofactor.

## Reactions among these elements
1. Dihydroxyacetone phosphate + NADH => Glycerol 3-phosphate + NAD; catalyst: Glycerol-3-phosphate dehydrogenase [NAD(+)], cytoplasmic (Gpd1)
2. Eicosapentaenoyl-CoA + Glycerol 3-phosphate => Coenzyme A + LysoPA(20:5(5Z,8Z,11Z,14Z,17Z)/0:0); catalyst: Glycerol-3-phosphate acyltransferase (Gpam)

## Proteins
Glycerol-3-phosphate dehydrogenase [NAD(+)], cytoplasmic (Gpd1, P13707); Glycerol-3-phosphate dehydrogenase [NAD(+)], cytoplasmic (Gpd1, Q5DTS5); 1-Acyl-sn-glycerol-3-phosphate acyltransferase epsilon (Agpat5, Q9D1E8); 1-acyl-sn-glycerol-3-phosphate acyltransferase epsilon (Agpat5, Q8CGN6); Phosphatidate cytidylyltransferase 2 (Cds2, Q99L43); Phosphatidate cytidylyltransferase 2 (Cds2, Q6NSU1); CDP-diacylglycerol--glycerol-3-phosphate 3-phosphatidyltransferase, mitochondrial (Pgs1, Q8BHF7); CDP-diacylglycerol--glycerol-3-phosphate 3-phosphatidyltransferase, mitochondrial (Pgs1, Q8R4R7); Phosphatidylglycerophosphatase and protein-tyrosine phosphatase 1 (Ptpmt1, Q66GT5); Phosphatidylglycerophosphatase and protein-tyrosine phosphatase 1 (Ptpmt1, Q9D622); Glycerol-3-phosphate acyltransferase; Cardiolipin synthase

## Genes in the diagram
Gpam, Crls1

## Metabolites
CDP-DG(20:4(5Z,8Z,11Z,14Z)/22:5(7Z,10Z,13Z,16Z,19Z)); Coenzyme A; Cytidine monophosphate; Cytidine triphosphate; Dihydroxyacetone phosphate; Eicosapentaenoyl-CoA; Glycerol 3-phosphate; Hydrogen Ion; LysoPA(20:5(5Z,8Z,11Z,14Z,17Z)/0:0); NAD; NADH; Oleoyl-CoA; PA(20:5(5Z,8Z,11Z,14Z,17Z)/18:1(9Z)); PG(16:0/16:0); Phosphate; Pyrophosphate; Water

## References
PMID 3027100, PMID 3755721, PMID 3015943, PMID 1721057, PMID 16682971, PMID 16141072